CoA synthesis in an organism or community that the file does not name
Subsystem of Vibrionaceae_NWS_MAG_00017_testmultiplegenomes (TheMEMOLab/SalmonMicrobialGenomeAtlas_SMGA), a genome-scale metabolic model of an organism or community that the file does not name. It holds 11 reactions and 8 genes.

reaction | equation | compartment | EC | gene rule | PMID
acyl-carrier protein synthase | apoprotein + CoA -> acyl carrier protein + H+ + adenosine 3,5-bismonophosphate(4-) | cytosol | 2.7.8.7 | Vibrionaceae_NWS_MAG_00017__testmultiplegenomes.RAST.CDS.1877 | -
3-methyl-2-oxobutanoate hydroxymethyltransferase | 3-methyl-2-oxobutanoate + H2O + 5,10-Methylenetetrahydrofolate -> 2-Dehydropantoate + 5,6,7,8-Tetrahydrofolate | cytosol | 2.1.2.11 | Vibrionaceae_NWS_MAG_00017__testmultiplegenomes.RAST.CDS.2612 | -
2 dehydropantoate 2 reductase | 2-Dehydropantoate + H+ + NADPH <-> NADP+ + (R)-Pantoate | cytosol | - | Vibrionaceae_NWS_MAG_00017__testmultiplegenomes.RAST.CDS.2365 | -
pantothenate synthase | beta-alanine + ATP + (R)-Pantoate -> AMP + H+ + (R)-Pantothenate + Diphosphate | cytosol | 6.3.2.1 | Vibrionaceae_NWS_MAG_00017__testmultiplegenomes.RAST.CDS.2613 | -
Pantothenate Kinase | ATP + (R)-Pantothenate -> D-4-Phosphopantothenate + ADP + H+ | cytosol | 2.7.1.33 | Vibrionaceae_NWS_MAG_00017__testmultiplegenomes.RAST.CDS.2304 | -
Phosphopantothenate-Cysteine Ligase | D-4-Phosphopantothenate + ATP + L-cysteine -> N-((R)-4-Phosphopantothenoyl)-L-cysteine + AMP + H+ + Diphosphate | cytosol | 6.3.2, 6.3.2.5 | Vibrionaceae_NWS_MAG_00017__testmultiplegenomes.RAST.CDS.1440 | -
Phosphopantothenoylcysteine Decarboxylase | N-((R)-4-Phosphopantothenoyl)-L-cysteine + H+ -> CO2 + Pantetheine 4-phosphate | cytosol | 4.1.1.36 | Vibrionaceae_NWS_MAG_00017__testmultiplegenomes.RAST.CDS.1440 | -
Phosphopantetheine Adenylyltransferase (Ec 2.7.7.3) | ATP + H+ + Pantetheine 4-phosphate -> Dephospho-CoA + Diphosphate | cytosol | - | Vibrionaceae_NWS_MAG_00017__testmultiplegenomes.RAST.CDS.978 | -
Dephospho Coenzyme A Kinase | ATP + Dephospho-CoA -> ADP + CoA + H+ | cytosol | 2.7.1.24 | Vibrionaceae_NWS_MAG_00017__testmultiplegenomes.RAST.CDS.1658 | -
ATP:Pantothenate 4-Phosphotransferase | ATP + pantetheine <-> ADP + H+ + Pantetheine 4-phosphate | cytosol | - | Vibrionaceae_NWS_MAG_00017__testmultiplegenomes.RAST.CDS.2304 | -
(R)-4-Phosphopantothenate:L-Cysteine Ligase Ec:6.3.2.5 | D-4-Phosphopantothenate + CTP + L-cysteine -> N-((R)-4-Phosphopantothenoyl)-L-cysteine + CMP + H+ + Diphosphate | cytosol | - | Vibrionaceae_NWS_MAG_00017__testmultiplegenomes.RAST.CDS.1440 | -

Genes: Vibrionaceae_NWS_MAG_00017__testmultiplegenomes.RAST.CDS.1877, Vibrionaceae_NWS_MAG_00017__testmultiplegenomes.RAST.CDS.1658, Vibrionaceae_NWS_MAG_00017__testmultiplegenomes.RAST.CDS.2365, Vibrionaceae_NWS_MAG_00017__testmultiplegenomes.RAST.CDS.2612, Vibrionaceae_NWS_MAG_00017__testmultiplegenomes.RAST.CDS.2613, Vibrionaceae_NWS_MAG_00017__testmultiplegenomes.RAST.CDS.2304, Vibrionaceae_NWS_MAG_00017__testmultiplegenomes.RAST.CDS.1440, Vibrionaceae_NWS_MAG_00017__testmultiplegenomes.RAST.CDS.978